One subsystem of Path2Models BMID000000140430, a genome-scale metabolic model of Methylomicrobium alcaliphilum (strain DSM 19304 / NCIMB 14124 / VKM B-2133 / 20Z): 2 reactions and 3 genes.
The model assigns no subsystems; reactions are grouped by the KEGG pathway of their KEGG reaction, so a group may be only a fragment of its pathway. Arrows are two-way because the pipeline did not curate directions.

- CoA + 3-oxo-3-phenylpropionyl-CoA <-> acetyl-CoA(4-) + benzoyl-CoA in the intracellular. R05506 (EC 2.3.1.-, 2.3.1.16), encoded by MEALZ_0454 or MetaCyc_GJFB_457_MONOMER.
- H(+) + NADH(2-) + ethylbenzene + dioxygen <-> cis-1,2-dihydro-3-ethylcatechol + NAD(+) in the intracellular. R05440 (EC 1.14.12.-), encoded by MEALZ_2007.

Genes: MEALZ_0454, MetaCyc_GJFB_457_MONOMER, MEALZ_2007

Subsystem: Ethylbenzene degradation